A KEGG organism pathway
Organism: Chlamydia trachomatis F/SotonF3 (Prokaryotes > Bacteria > Chlamydiota > Chlamydia)
The steps and any description are KEGG's general ones. This genome's genes are matched to them by orthology.
Only part of this genome's gene assignments is listed here.

Genes:
* SOTONF3_00762: type III secretion system ATPase [K02412; EC 7.4.2.8]

This pathway is Flagellar assembly - Chlamydia trachomatis F/SotonF3.
KEGG pathway ctrf02040
Class: Cellular Processes > Cell motility
